Propanoate metabolism in Bifidobacterium pseudocatenulatum DSM 20438
Subsystem of AGORA2 Bifidobacterium pseudocatenulatum DSM 20438, a genome-scale metabolic model of Bifidobacterium pseudocatenulatum DSM 20438, version 2.01. It holds 3 reactions and 3 genes.

1. 2-Oxobutanoate formate lyase, EC 2.3.1.54
   2-Oxobutanoate + CoA -> Formate + Propanoyl-CoA  (cytosol)
   Genes: 547043.6.peg.1400
   MetaNetX MNXR3938

2. Phosphate acetyltransferase, EC 2.3.1.8
   phosphate + Propanoyl-CoA -> CoA + Propanoyl phosphate  (cytosol)
   Genes: 547043.6.peg.1061
   MetaNetX MNXR4501

3. Propionate kinase, EC 2.7.2.1
   ADP + Propanoyl phosphate <-> ATP + Propionate  (cytosol)
   Genes: 547043.6.peg.1062
   MetaNetX MNXR4375